A KEGG organism pathway
Organism: Micrococcus luteus (Prokaryotes > Bacteria > Actinomycetota > Micrococcus) (part 5 of 6)
The steps and any description are KEGG's general ones. This genome's genes are matched to them by orthology.

## Further reactions
  L-erythro-4-Hydroxyglutamate <=> L-1-Pyrroline-3-hydroxy-5-carboxylate. L-1-Pyrroline-3-hydroxy-5-carboxylate + NAD+ + 2 H2O <=> L-erythro-4-Hydroxyglutamate + NADH + H+ (R04444, EC 1.2.1.88). Catalysed by RHH-type transcriptional regulator, proline utilization regulon repressor / proline dehydrogenase / delta 1-pyrroline-5-carboxylate dehydrogenase: Mlut_19430.
  L-erythro-4-Hydroxyglutamate <=> L-1-Pyrroline-3-hydroxy-5-carboxylate. L-1-Pyrroline-3-hydroxy-5-carboxylate + NADP+ + 2 H2O <=> L-erythro-4-Hydroxyglutamate + NADPH + H+ (R04445, EC 1.2.1.88). Catalysed by RHH-type transcriptional regulator, proline utilization regulon repressor / proline dehydrogenase / delta 1-pyrroline-5-carboxylate dehydrogenase: Mlut_19430.
  L-erythro-4-Hydroxyglutamate <=> L-4-Hydroxyglutamate semialdehyde. L-erythro-4-Hydroxyglutamate + NADH + H+ <=> L-4-Hydroxyglutamate semialdehyde + NAD+ + H2O (R05051, EC 1.2.1.88). Catalysed by RHH-type transcriptional regulator, proline utilization regulon repressor / proline dehydrogenase / delta 1-pyrroline-5-carboxylate dehydrogenase: Mlut_19430.
  Glyoxylate <=> Glycolate. Glycolate + Acceptor <=> Glyoxylate + Reduced acceptor (R00476, EC 1.1.99.14). Catalysed by glycolate dehydrogenase FAD-linked subunit: Mlut_22180.
  Pyridoxine <=> Pyridoxine phosphate. ATP + Pyridoxine <=> ADP + Pyridoxine phosphate (R01909, EC 2.7.1.35). Catalysed by pyridoxine kinase: Mlut_03020.
  Glycine <=> L-Threonine. L-Threonine <=> Glycine + Acetaldehyde (R00751, EC 4.1.2.48). Catalysed by threonine aldolase: Mlut_01000.
  Acetate <=> Acetyl adenylate. ATP + Acetate <=> Diphosphate + Acetyl adenylate (R00316, EC 6.2.1.1). Catalysed by acetyl-CoA synthetase: Mlut_02430, Mlut_02890, Mlut_18230, Mlut_20370.
  Acetyl adenylate <=> Acetyl-CoA. Acetyl adenylate + CoA <=> AMP + Acetyl-CoA (R00236, EC 6.2.1.1). Catalysed by acetyl-CoA synthetase: Mlut_02430, Mlut_02890, Mlut_18230, Mlut_20370.
  Acetaldehyde <=> Acetate. Acetaldehyde + NAD+ + H2O <=> Acetate + NADH + H+ (R00710, EC 1.2.1.3). Catalysed by aldehyde dehydrogenase (NAD+): Mlut_01050.
  Acetaldehyde <=> Acetate. Acetaldehyde + NADP+ + H2O <=> Acetate + NADPH + H+ (R00711, EC 1.2.1.-). Catalysed by aldehyde dehydrogenase: Mlut_21440.
  Pyruvate <=> Acetyl-CoA. Pyruvate + CoA + NAD+ <=> Acetyl-CoA + CO2 + NADH + H+ (R00209, EC 1.2.1.104). Catalysed by pyruvate dehydrogenase E1 component: Mlut_09340; dihydrolipoyl dehydrogenase: Mlut_13320; pyruvate dehydrogenase E2 component (dihydrolipoyllysine-residue acetyltransferase): Mlut_13330.
  Pyruvate <=> (S)-Lactate. (S)-Lactate + NAD+ <=> Pyruvate + NADH + H+ (R00703, EC 1.1.1.27). Catalysed by L-lactate dehydrogenase: Mlut_21510.
  Pyruvate <=> L-Cysteine. L-Cysteine + H2O <=> Hydrogen sulfide + Pyruvate + Ammonia (R00782, EC 4.4.1.1). Catalysed by cystathionine gamma-lyase: Mlut_22690.
  L-Cystine <=> Thiocysteine. L-Cystine + H2O <=> Pyruvate + Ammonia + Thiocysteine (R02408, EC 4.4.1.1). Catalysed by cystathionine gamma-lyase: Mlut_22690.
  L-Cysteate <=> 3-Sulfopyruvate. L-Cysteate + 2-Oxoglutarate <=> 3-Sulfopyruvate + L-Glutamate (R02433, EC 2.6.1.1). Catalysed by aspartate aminotransferase: Mlut_17330.
  D-Alanine <=> D-Alanyl-D-alanine. ATP + 2 D-Alanine <=> ADP + Orthophosphate + D-Alanyl-D-alanine (R01150, EC 6.3.2.4). Catalysed by D-alanine-D-alanine ligase: Mlut_08790.
  Pyruvate <=> Mercaptopyruvate. Mercaptopyruvate + Thioredoxin <=> Hydrogen sulfide + Pyruvate + Thioredoxin disulfide (R03105, EC 2.8.1.2). Catalysed by thiosulfate/3-mercaptopyruvate sulfurtransferase: Mlut_07810, Mlut_10720.
  Pyruvate <=> Acetate. Pyruvate + Ubiquinone + H2O <=> Acetate + Ubiquinol + CO2 (R03145, EC 1.2.5.1). Catalysed by pyruvate dehydrogenase (quinone): Mlut_02710.
  3-Sulfinylpyruvate <=> 3-Sulfino-L-alanine. 3-Sulfino-L-alanine + 2-Oxoglutarate <=> 3-Sulfinylpyruvate + L-Glutamate (R02619, EC 2.6.1.1). Catalysed by aspartate aminotransferase: Mlut_17330.
  L-Cysteine + [Enzyme]-cysteine <=> [Enzyme]-S-sulfanylcysteine. [Enzyme]-cysteine + L-Cysteine <=> [Enzyme]-S-sulfanylcysteine + L-Alanine (R07460, EC 2.8.1.7). Catalysed by cysteine desulfurase: Mlut_14810, Mlut_15700.
  Taurine <=> Sulfoacetaldehyde. Taurine + 2-Oxoglutarate <=> Sulfoacetaldehyde + L-Glutamate (R01684, EC 2.6.1.55). Catalysed by taurine---2-oxoglutarate transaminase: Mlut_00920.
  Mercaptopyruvate <=> L-Cysteine. L-Cysteine + 2-Oxoglutarate <=> Mercaptopyruvate + Glutamate (R00896, EC 2.6.1.1). Catalysed by aspartate aminotransferase: Mlut_17330.
  Phosphoenolpyruvate <=> Pyruvate. Nucleoside triphosphate + Pyruvate <=> NDP + Phosphoenolpyruvate (R02320, EC 2.7.1.40). Catalysed by pyruvate kinase: Mlut_11020, Mlut_15310.
  Glyoxylate <=> Glycolate. Glycolate + NAD+ <=> Glyoxylate + NADH + H+ (R00717, EC 1.1.1.26). Catalysed by glyoxylate reductase: Mlut_01500.
  2-Oxoglutarate <=> Succinyl-CoA. 2-Oxoglutarate + CoA + NAD+ <=> Succinyl-CoA + CO2 + NADH + H+ (R08549, EC 1.2.1.105). Catalysed by dihydrolipoyl dehydrogenase: Mlut_13320; multifunctional 2-oxoglutarate metabolism enzyme: Mlut_07730.
  D-Glutamate <=> D-Glutamine. D-Glutamine + H2O <=> D-Glutamate + Ammonia (R01579, EC 3.5.1.2). Catalysed by glutaminase: Mlut_04560, Mlut_22150; phosphoribosylformylglycinamidine synthase subunit PurQ / glutaminase: Mlut_02510.
  Succinate semialdehyde <=> 2,4-Dihydroxyhept-2-enedioate. Succinate semialdehyde + Pyruvate <=> 2,4-Dihydroxyhept-2-enedioate (R01647, EC 4.1.2.52). Catalysed by 4-hydroxy-2-oxoheptanedioate aldolase: Mlut_20030.
  2-Methylpropanoyl-CoA <=> 2-Methylprop-2-enoyl-CoA. 2-Methylpropanoyl-CoA + Acceptor <=> 2-Methylprop-2-enoyl-CoA + Reduced acceptor (R02661, EC 1.3.8.5). Catalysed by short-chain 2-methylacyl-CoA dehydrogenase: Mlut_06870.
  2-Methylprop-2-enoyl-CoA <=> (S)-3-Hydroxyisobutyryl-CoA. 2-Methylprop-2-enoyl-CoA + H2O <=> (S)-3-Hydroxyisobutyryl-CoA (R04224, EC 4.2.1.17). Catalysed by enoyl-CoA hydratase: Mlut_02840.
  (S)-3-Hydroxyisobutyrate <=> (S)-Methylmalonate semialdehyde. (S)-3-Hydroxyisobutyrate + NAD+ <=> (S)-Methylmalonate semialdehyde + NADH + H+ (R05066, EC 1.1.1.31). Catalysed by 3-hydroxyisobutyrate dehydrogenase: Mlut_01370, Mlut_02850.
  (S)-Methylmalonate semialdehyde <=> Propanoyl-CoA. (S)-Methylmalonate semialdehyde + CoA + NAD+ <=> Propanoyl-CoA + CO2 + NADH + H+ (R00935, EC 1.2.1.27). Catalysed by malonate-semialdehyde dehydrogenase (acetylating) / methylmalonate-semialdehyde dehydrogenase: Mlut_01380, Mlut_02860.
  (S)-Methylmalonate semialdehyde <=> Methylmalonate. (S)-Methylmalonate semialdehyde + NAD+ + H2O <=> Methylmalonate + NADH + H+ (R03869, EC 1.2.1.3). Catalysed by aldehyde dehydrogenase (NAD+): Mlut_01050.
  (S)-Methylmalonate semialdehyde <=> L-3-Aminoisobutanoate. L-3-Aminoisobutanoate + 2-Oxoglutarate <=> (S)-Methylmalonate semialdehyde + L-Glutamate (R04188, EC 2.6.1.22). Catalysed by 4-aminobutyrate aminotransferase / (S)-3-amino-2-methylpropionate transaminase / 5-aminovalerate transaminase: Mlut_10360.
  2-Methylpropanoyl-CoA <=> [Dihydrolipoyllysine-residue (2-methylpropanoyl)transferase] S-(2-methylpropanoyl)dihydrolipoyllysine. 2-Methylpropanoyl-CoA + Enzyme N6-(dihydrolipoyl)lysine <=> CoA + [Dihydrolipoyllysine-residue (2-methylpropanoyl)transferase] S-(2-methylpropanoyl)dihydrolipoyllysine (R02662, EC 2.3.1.168). Catalysed by 2-oxoisovalerate dehydrogenase E2 component (dihydrolipoyl transacylase): Mlut_06820, Mlut_17790.
  2-Phenylacetamide <=> Phenylacetic acid. 2-Phenylacetamide + H2O <=> Phenylacetic acid + Ammonia (R02540, EC 3.5.1.4). Catalysed by amidase: Mlut_01110.
  3-Fumarylpyruvate <=> Fumarate + Pyruvate. 3-Fumarylpyruvate + H2O <=> Fumarate + Pyruvate (R01085, EC 3.7.1.5). Catalysed by acylpyruvate hydrolase: Mlut_03950.
  Itaconate <=> Itaconyl-CoA. ATP + Itaconate + CoA <=> ADP + Orthophosphate + Itaconyl-CoA (R02404, EC 6.2.1.5). Catalysed by succinyl-CoA synthetase alpha subunit: Mlut_04280; succinyl-CoA synthetase beta subunit: Mlut_04270.
  D-Fructose 6-phosphate <=> D-Fructose 1,6-bisphosphate. Diphosphate + D-Fructose 6-phosphate <=> Orthophosphate + D-Fructose 1,6-bisphosphate (R00764, EC 2.7.1.90). Catalysed by ATP-dependent phosphofructokinase / diphosphate-dependent phosphofructokinase: Mlut_17370.
  GTP <=> Guanosine 3'-diphosphate 5'-triphosphate. ATP + GTP <=> AMP + Guanosine 3'-diphosphate 5'-triphosphate (R00429, EC 2.7.6.5). Catalysed by GTP diphosphokinase / guanosine-3',5'-bis(diphosphate) 3'-diphosphatase: Mlut_12840; GTP pyrophosphokinase: Mlut_22200.
  Guanosine 3'-diphosphate 5'-triphosphate <=> Guanosine 3',5'-bis(diphosphate). Guanosine 3'-diphosphate 5'-triphosphate + H2O <=> Guanosine 3',5'-bis(diphosphate) + Orthophosphate (R03409, EC 3.6.1.11, 3.6.1.40). Catalysed by exopolyphosphatase / guanosine-5'-triphosphate,3'-diphosphate pyrophosphatase: Mlut_05000, Mlut_18070.
  Guanosine 3',5'-bis(diphosphate) <=> GDP. Guanosine 3',5'-bis(diphosphate) + H2O <=> GDP + Diphosphate (R00336, EC 3.1.7.2). Catalysed by GTP diphosphokinase / guanosine-3',5'-bis(diphosphate) 3'-diphosphatase: Mlut_12840.
  GDP <=> GTP. GTP + Pyruvate <=> GDP + Phosphoenolpyruvate (R00430, EC 2.7.1.40). Catalysed by pyruvate kinase: Mlut_11020, Mlut_15310.
  GTP <=> 3',5'-Cyclic GMP. GTP <=> 3',5'-Cyclic GMP + Diphosphate (R00434, EC 4.6.1.1). Catalysed by adenylate cyclase: Mlut_05920.
  Guanosine <=> Guanine. Guanosine + H2O <=> Guanine + D-Ribose (R01677, EC 3.2.2.1). Catalysed by purine nucleosidase: Mlut_06650.
  Guanine <=> GMP. GMP + Diphosphate <=> Guanine + 5-Phospho-alpha-D-ribose 1-diphosphate (R01229, EC 2.4.2.8). Catalysed by hypoxanthine phosphoribosyltransferase: Mlut_01220.
  Xanthosine <=> Xanthine. Xanthosine + H2O <=> Xanthine + D-Ribose (R02143, EC 3.2.2.1). Catalysed by purine nucleosidase: Mlut_06650.
  Xanthine <=> Xanthosine 5'-phosphate. Xanthosine 5'-phosphate + Diphosphate <=> Xanthine + 5-Phospho-alpha-D-ribose 1-diphosphate (R02142, EC 2.4.2.8). Catalysed by hypoxanthine phosphoribosyltransferase: Mlut_01220.
  Xanthosine 5'-phosphate <=> Xanthosine. Xanthosine 5'-phosphate + H2O <=> Xanthosine + Orthophosphate (R02719, EC 3.1.3.5). Catalysed by 5'-nucleotidase: Mlut_03610.
  Xanthosine <=> Xanthine. Xanthosine + Orthophosphate <=> Xanthine + alpha-D-Ribose 1-phosphate (R02297, EC 2.4.2.1). Catalysed by purine-nucleoside phosphorylase: Mlut_05610.
  dGTP <=> dGMP. dGTP + H2O <=> dGMP + Diphosphate (R01855, EC 3.6.1.-). Catalysed by XTP/dITP diphosphohydrolase: Mlut_08380.
  dGTP <=> Deoxyguanosine. dGTP + H2O <=> Deoxyguanosine + Triphosphate (R01856, EC 3.1.5.1). Catalysed by dGTPase: Mlut_06250.
  Deoxyguanosine <=> dGMP. dGMP + H2O <=> Deoxyguanosine + Orthophosphate (R01968, EC 3.1.3.5). Catalysed by 5'-nucleotidase: Mlut_03610.
  Deoxyguanosine <=> Guanine. Deoxyguanosine + Orthophosphate <=> Guanine + 2-Deoxy-D-ribose 1-phosphate (R01969, EC 2.4.2.1). Catalysed by purine-nucleoside phosphorylase: Mlut_05610.
  Dihydrofolate <=> Folate. Dihydrofolate + NAD+ <=> Folate + NADH + H+ (R02235, EC 1.5.1.3). Catalysed by dihydrofolate reductase: Mlut_17470.
  Folate <=> Tetrahydrofolate. Tetrahydrofolate + 2 NAD+ <=> Folate + 2 NADH + 2 H+ (R00937, EC 1.5.1.3). Catalysed by dihydrofolate reductase: Mlut_17470.
  Tetrahydrofolate <=> 10-Formyltetrahydrofolate. 10-Formyltetrahydrofolate + H2O <=> Formate + Tetrahydrofolate (R00944, EC 3.5.1.10). Catalysed by formyltetrahydrofolate deformylase: Mlut_04640.
  Folinic acid <=> 5,10-Methenyltetrahydrofolate. ATP + Folinic acid + H+ <=> ADP + Orthophosphate + 5,10-Methenyltetrahydrofolate (R02301, EC 6.3.3.2). Catalysed by 5-formyltetrahydrofolate cyclo-ligase: Mlut_16430.
  Tetrahydrofolate <=> 10-Formyltetrahydrofolate. L-Methionyl-tRNA + 10-Formyltetrahydrofolate <=> Tetrahydrofolate + N-Formylmethionyl-tRNA (R03940, EC 2.1.2.9). Catalysed by methionyl-tRNA formyltransferase: Mlut_10800.
  Tetrahydrofolate <=> 5,10-Methenyltetrahydrofolate. 5'-Phosphoribosylglycinamide + 5,10-Methenyltetrahydrofolate + H2O <=> 5'-Phosphoribosyl-N-formylglycinamide + Tetrahydrofolate (R04326, EC 2.1.2.2). Catalysed by phosphoribosylglycinamide formyltransferase 1: Mlut_04480.
  Folate <=> Tetrahydrofolate. Tetrahydrofolate + 2 NADP+ <=> Folate + 2 NADPH + 2 H+ (R00940, EC 1.5.1.3). Catalysed by dihydrofolate reductase: Mlut_17470.
  Dihydrofolate <=> Folate. Dihydrofolate + NADP+ <=> Folate + NADPH + H+ (R02236, EC 1.5.1.3). Catalysed by dihydrofolate reductase: Mlut_17470.
  L-Methionine <=> Methanethiol. O-Acetyl-L-homoserine + Methanethiol <=> L-Methionine + Acetate (R00651, EC 2.5.1.49). Catalysed by O-acetylhomoserine (thiol)-lyase: Mlut_02350, Mlut_06040, Mlut_20820.
  Thiosulfate <=> Sulfite. Thiosulfate + Cyanide ion <=> Sulfite + Thiocyanate (R01931, EC 2.8.1.1). Catalysed by thiosulfate/3-mercaptopyruvate sulfurtransferase: Mlut_07810, Mlut_10720.
  Adenylyl sulfate <=> P1,P4-Bis(5'-adenosyl)tetraphosphate. Adenylyl sulfate + ATP <=> Sulfate + P1,P4-Bis(5'-adenosyl)tetraphosphate (R01618, EC 2.7.7.53). Catalysed by ATP adenylyltransferase: Mlut_10680.
  Adenosine <=> Adenine. Adenosine + H2O <=> Adenine + D-Ribose (R01245, EC 3.2.2.1). Catalysed by purine nucleosidase: Mlut_06650.
  Adenosine <=> Adenine. Adenosine + Orthophosphate <=> Adenine + alpha-D-Ribose 1-phosphate (R01561, EC 2.4.2.1). Catalysed by purine-nucleoside phosphorylase: Mlut_05610; purine-nucleoside/S-methyl-5'-thioadenosine phosphorylase / adenosine deaminase: Mlut_13560.
  AMP <=> Adenine. AMP + Diphosphate <=> Adenine + 5-Phospho-alpha-D-ribose 1-diphosphate (R00190, EC 2.4.2.7). Catalysed by adenine phosphoribosyltransferase: Mlut_13880.
  P1,P4-Bis(5'-adenosyl)tetraphosphate <=> ADP. ADP + ATP <=> Orthophosphate + P1,P4-Bis(5'-adenosyl)tetraphosphate (R00126, EC 2.7.7.53). Catalysed by ATP adenylyltransferase: Mlut_10680.
  ATP <=> 3',5'-Cyclic AMP. ATP <=> 3',5'-Cyclic AMP + Diphosphate (R00089, EC 4.6.1.1). Catalysed by adenylate cyclase: Mlut_05920.
  dATP <=> dADP. dATP + Pyruvate <=> dADP + Phosphoenolpyruvate (R01138, EC 2.7.1.40). Catalysed by pyruvate kinase: Mlut_11020, Mlut_15310.
  dADP <=> dAMP. ATP + dAMP <=> ADP + dADP (R01547, EC 2.7.4.3). Catalysed by adenylate kinase: Mlut_16960.
  dAMP <=> Deoxyadenosine. dAMP + H2O <=> Deoxyadenosine + Orthophosphate (R02088, EC 3.1.3.5). Catalysed by 5'-nucleotidase: Mlut_03610.
  Deoxyadenosine <=> Deoxyinosine. Deoxyadenosine + H2O <=> Deoxyinosine + Ammonia (R02556, EC 3.5.4.4). Catalysed by adenosine deaminase: Mlut_04960.
  Deoxyadenosine <=> Adenine. Deoxyadenosine + Orthophosphate <=> Adenine + 2-Deoxy-D-ribose 1-phosphate (R02557, EC 2.4.2.1). Catalysed by purine-nucleoside phosphorylase: Mlut_05610.
  Methanesulfonic acid <=> Sulfite. Methanesulfonic acid + Reduced FMN + Oxygen <=> FMN + Sulfite + H2O + Formaldehyde (R10206, EC 1.14.14.34, 1.14.14.5). Catalysed by FMN reductase: Mlut_07440.
  1-(5'-Phosphoribosyl)-5-amino-4-imidazolecarboxamide <=> 5-Amino-4-imidazolecarboxyamide. 1-(5'-Phosphoribosyl)-5-amino-4-imidazolecarboxamide + Diphosphate <=> 5-Amino-4-imidazolecarboxyamide + 5-Phospho-alpha-D-ribose 1-diphosphate (R04378, EC 2.4.2.7). Catalysed by adenine phosphoribosyltransferase: Mlut_13880.
  Inosine <=> Hypoxanthine. Inosine + H2O <=> Hypoxanthine + D-Ribose (R01770, EC 3.2.2.1). Catalysed by purine nucleosidase: Mlut_06650.
  Hypoxanthine <=> Deoxyinosine. Deoxyinosine + Orthophosphate <=> Hypoxanthine + 2-Deoxy-D-ribose 1-phosphate (R02748, EC 2.4.2.1). Catalysed by purine-nucleoside phosphorylase: Mlut_05610.
  IMP <=> Hypoxanthine. IMP + Diphosphate <=> Hypoxanthine + 5-Phospho-alpha-D-ribose 1-diphosphate (R01132, EC 2.4.2.8). Catalysed by hypoxanthine phosphoribosyltransferase: Mlut_01220.
  IMP <=> GMP. IMP + Ammonia + NADP+ <=> GMP + NADPH + H+ (R01134, EC 1.7.1.7). Catalysed by GMP reductase: Mlut_07740.
  Dimethylallyl diphosphate <=> tRNA containing 6-isopentenyladenosine. Dimethylallyl diphosphate + tRNA adenine <=> Diphosphate + tRNA containing 6-isopentenyladenosine (R01122, EC 2.5.1.75). Catalysed by tRNA dimethylallyltransferase: Mlut_07260.
  3-Methyl-2-oxobutanoic acid <=> L-Valine. L-Valine + Pyruvate <=> 3-Methyl-2-oxobutanoic acid + L-Alanine (R01215, EC 2.6.1.66). Catalysed by alanine-synthesizing transaminase: Mlut_16360.
  3-Methyl-2-oxobutanoic acid <=> [Dihydrolipoyllysine-residue (2-methylpropanoyl)transferase] S-(2-methylpropanoyl)dihydrolipoyllysine. 3-Methyl-2-oxobutanoic acid + Enzyme N6-(lipoyl)lysine <=> [Dihydrolipoyllysine-residue (2-methylpropanoyl)transferase] S-(2-methylpropanoyl)dihydrolipoyllysine + CO2 (R01701, EC 1.2.4.4). Catalysed by 2-oxoisovalerate dehydrogenase E1 component subunit alpha: Mlut_06800, Mlut_17810; 2-oxoisovalerate dehydrogenase E1 component subunit beta: Mlut_06810, Mlut_17800.
  2-Oxobutanoate <=> 2-(alpha-Hydroxypropyl)thiamine diphosphate. 2-Oxobutanoate + Thiamin diphosphate <=> 2-(alpha-Hydroxypropyl)thiamine diphosphate + CO2 (R10996, EC 1.2.4.4). Catalysed by 2-oxoisovalerate dehydrogenase E1 component subunit alpha: Mlut_06800, Mlut_17810; 2-oxoisovalerate dehydrogenase E1 component subunit beta: Mlut_06810, Mlut_17800.
  2-(alpha-Hydroxypropyl)thiamine diphosphate <=> Enzyme N6-(S-propyldihydrolipoyl)lysine. 2-(alpha-Hydroxypropyl)thiamine diphosphate + Enzyme N6-(lipoyl)lysine <=> Enzyme N6-(S-propyldihydrolipoyl)lysine + Thiamin diphosphate (R10997, EC 1.2.4.4). Catalysed by 2-oxoisovalerate dehydrogenase E1 component subunit alpha: Mlut_06800, Mlut_17810; 2-oxoisovalerate dehydrogenase E1 component subunit beta: Mlut_06810, Mlut_17800.
  (S)-3-Methyl-2-oxopentanoic acid <=> [Dihydrolipoyllysine-residue (2-methylpropanoyl)transferase] S-(2-methylbutanoyl)dihydrolipoyllysine. (S)-3-Methyl-2-oxopentanoic acid + Enzyme N6-(lipoyl)lysine <=> [Dihydrolipoyllysine-residue (2-methylpropanoyl)transferase] S-(2-methylbutanoyl)dihydrolipoyllysine + CO2 (R04225, EC 1.2.4.4). Catalysed by 2-oxoisovalerate dehydrogenase E1 component subunit alpha: Mlut_06800, Mlut_17810; 2-oxoisovalerate dehydrogenase E1 component subunit beta: Mlut_06810, Mlut_17800.
  (S)-2-Methylbutanoyl-CoA <=> [Dihydrolipoyllysine-residue (2-methylpropanoyl)transferase] S-(2-methylbutanoyl)dihydrolipoyllysine. (S)-2-Methylbutanoyl-CoA + Enzyme N6-(dihydrolipoyl)lysine <=> CoA + [Dihydrolipoyllysine-residue (2-methylpropanoyl)transferase] S-(2-methylbutanoyl)dihydrolipoyllysine (R03174, EC 2.3.1.168). Catalysed by 2-oxoisovalerate dehydrogenase E2 component (dihydrolipoyl transacylase): Mlut_06820, Mlut_17790.
  D-Fructose <=> D-Fructose 6-phosphate. ATP + D-Fructose <=> ADP + D-Fructose 6-phosphate (R00760, EC 2.7.1.4). Catalysed by fructokinase: Mlut_00940.
  D-Fructose 1-phosphate <=> Glycerone phosphate. D-Fructose 1-phosphate <=> Glycerone phosphate + D-Glyceraldehyde (R02568, EC 4.1.2.13). Catalysed by fructose-bisphosphate aldolase, class I: Mlut_18420; fructose-bisphosphate aldolase, class II: Mlut_02060.
  alpha-D-Glucose <=> beta-D-Glucose (R01602, EC 5.1.3.3). Catalysed by aldose 1-epimerase: Mlut_05040.
  beta-D-Glucose <=> beta-D-Glucose 6-phosphate. Polyphosphate + beta-D-Glucose <=> Polyphosphate + beta-D-Glucose 6-phosphate (R02187, EC 2.7.1.63). Catalysed by polyphosphate glucokinase: Mlut_13470.
  CTP <=> CMP. CTP + H2O <=> CMP + Diphosphate (R00515, EC 3.6.1.-). Catalysed by nucleoside triphosphate pyrophosphatase: Mlut_05680.
  CMP <=> Cytidine. CMP + H2O <=> Cytidine + Orthophosphate (R00511, EC 3.1.3.5). Catalysed by 5'-nucleotidase: Mlut_03610.
  Cytidine <=> Uridine. Cytidine + H2O <=> Uridine + Ammonia (R01878, EC 3.5.4.5). Catalysed by cytidine deaminase: Mlut_04930.
  CDP <=> CMP. ATP + CMP <=> ADP + CDP (R00512, EC 2.7.4.25). Catalysed by CMP/dCMP kinase: Mlut_14050.
  dCTP <=> dUTP. dCTP + H2O <=> dUTP + Ammonia (R02325, EC 3.5.4.13). Catalysed by dCTP deaminase: Mlut_18990.
  dUDP <=> dUMP. ATP + dUMP <=> ADP + dUDP (R02098, EC 2.7.4.9). Catalysed by dTMP kinase: Mlut_03690.
  L-Serine <=> Dehydroalanine. L-Serine <=> Dehydroalanine + H2O (R00590, EC 4.3.1.17). Catalysed by L-serine dehydratase: Mlut_02760.
  L-Serine <=> L-Cysteine. L-Serine + Hydrogen sulfide <=> L-Cysteine + H2O (R00891, EC 4.2.1.22). Catalysed by cystathionine beta-synthase: Mlut_17600.
  L-Serine <=> 5,10-Methylenetetrahydromethanopterin. L-Serine + 5,6,7,8-Tetrahydromethanopterin <=> 5,10-Methylenetetrahydromethanopterin + Glycine + H2O (R09099, EC 2.1.2.1). Catalysed by glycine hydroxymethyltransferase: Mlut_04680.
  Uroporphyrinogen I <=> Coproporphyrinogen I. Uroporphyrinogen I <=> Coproporphyrinogen I + 4 CO2 (R04972, EC 4.1.1.37). Catalysed by uroporphyrinogen decarboxylase: Mlut_15230.
  Heme <=> Heme O. Heme + H2O + trans,trans-Farnesyl diphosphate <=> Heme O + Diphosphate (R07411, EC 2.5.1.141). Catalysed by heme o synthase: Mlut_11440.
  Heme O <=> Heme A. Heme O + H2O + 2 Acceptor <=> Heme A + 2 Reduced acceptor (R07412, EC 1.17.99.9). Catalysed by heme a synthase: Mlut_11450.
  Hydroxyproline <=> L-1-Pyrroline-3-hydroxy-5-carboxylate. Hydroxyproline + NAD+ <=> L-1-Pyrroline-3-hydroxy-5-carboxylate + NADH + H+ (R03291, EC 1.5.1.2). Catalysed by pyrroline-5-carboxylate reductase: Mlut_18050.
  Hydroxyproline <=> L-1-Pyrroline-3-hydroxy-5-carboxylate. Hydroxyproline + NADP+ <=> L-1-Pyrroline-3-hydroxy-5-carboxylate + NADPH + H+ (R03293, EC 1.5.1.2). Catalysed by pyrroline-5-carboxylate reductase: Mlut_18050.
  alpha-D-Ribose 1-phosphate <=> D-Ribose 5-phosphate (R01057, EC 5.4.2.2). Catalysed by phosphoglucomutase: Mlut_01060.
  UMP <=> UTP. UTP + H2O <=> UMP + Diphosphate (R00662, EC 3.6.1.-). Catalysed by nucleoside triphosphate pyrophosphatase: Mlut_05680.
  UMP <=> Uridine. UMP + H2O <=> Uridine + Orthophosphate (R00963, EC 3.1.3.5). Catalysed by 5'-nucleotidase: Mlut_03610.
  UMP <=> Uracil. UMP + Diphosphate <=> Uracil + 5-Phospho-alpha-D-ribose 1-diphosphate (R00966, EC 2.4.2.9). Catalysed by uracil phosphoribosyltransferase: Mlut_03340; pyrimidine operon attenuation protein / uracil phosphoribosyltransferase: Mlut_12630.
  Thiamin diphosphate <=> Thiamin monophosphate. Thiamin diphosphate + H2O <=> Thiamin monophosphate + Orthophosphate (R00615, EC 3.6.1.-). Catalysed by ribosome biogenesis GTPase / thiamine phosphate phosphatase: Mlut_07680.
  Thiamin diphosphate <=> Thiamin triphosphate. Thiamin diphosphate + ADP <=> Thiamin triphosphate + AMP (R11319, EC 2.7.4.3). Catalysed by adenylate kinase: Mlut_16960.
  Inositol 1-phosphate <=> myo-Inositol. Inositol 1-phosphate + H2O <=> myo-Inositol + Orthophosphate (R01185, EC 3.1.3.25). Catalysed by myo-inositol-1(or 4)-monophosphatase: Mlut_04390, Mlut_05950.
  2-Polyprenyl-6-methoxy-1,4-benzoquinone <=> 2-Polyprenyl-3-methyl-6-methoxy-1,4-benzoquinone. 2-Polyprenyl-6-methoxy-1,4-benzoquinone + S-Adenosyl-L-methionine <=> 2-Polyprenyl-3-methyl-6-methoxy-1,4-benzoquinone + S-Adenosyl-L-homocysteine (R08774). Catalysed by demethylmenaquinone methyltransferase / 2-methoxy-6-polyprenyl-1,4-benzoquinol methylase: Mlut_22070.
  Links Ubiquinol and Ubiquinone. 2 Ubiquinol + Oxygen + 4 H+ <=> 2 Ubiquinone + 2 H2O + 4 H+ (R11325, EC 7.1.1.7). Catalysed by cytochrome bd ubiquinol oxidase subunit I: Mlut_13220; cytochrome bd ubiquinol oxidase subunit II: Mlut_13210.
  meso-2,6-Diaminoheptanedioate <=> UDP-N-acetylmuramoyl-L-alanyl-gamma-D-glutamyl-meso-2,6-diaminopimelate. ATP + UDP-N-acetylmuramoyl-L-alanyl-D-glutamate + meso-2,6-Diaminoheptanedioate <=> ADP + Orthophosphate + UDP-N-acetylmuramoyl-L-alanyl-gamma-D-glutamyl-meso-2,6-diaminopimelate (R02788, EC 6.3.2.13). Catalysed by UDP-N-acetylmuramoyl-L-alanyl-D-glutamate--2,6-diaminopimelate ligase: Mlut_13650.
  UDP-N-acetylmuramoyl-L-alanyl-gamma-D-glutamyl-meso-2,6-diaminopimelate <=> UDP-N-acetylmuramoyl-L-alanyl-D-glutamyl-6-carboxy-L-lysyl-D-alanyl-D-alanine. ATP + UDP-N-acetylmuramoyl-L-alanyl-gamma-D-glutamyl-meso-2,6-diaminopimelate + D-Alanyl-D-alanine <=> ADP + Orthophosphate + UDP-N-acetylmuramoyl-L-alanyl-D-glutamyl-6-carboxy-L-lysyl-D-alanyl-D-alanine (R04617, EC 6.3.2.10). Catalysed by UDP-N-acetylmuramoyl-tripeptide--D-alanyl-D-alanine ligase: Mlut_13640.
  UDP-N-acetylmuramoyl-L-alanyl-D-glutamyl-6-carboxy-L-lysyl-D-alanyl-D-alanine <=> Undecaprenyl-diphospho-N-acetylmuramoyl-L-alanyl-D-glutamyl-meso-2,6-diaminopimeloyl-D-alanyl-D-alanine. UDP-N-acetylmuramoyl-L-alanyl-D-glutamyl-6-carboxy-L-lysyl-D-alanyl-D-alanine + di-trans,poly-cis-Undecaprenyl phosphate <=> UMP + Undecaprenyl-diphospho-N-acetylmuramoyl-L-alanyl-D-glutamyl-meso-2,6-diaminopimeloyl-D-alanyl-D-alanine (R05630, EC 2.7.8.13). Catalysed by phospho-N-acetylmuramoyl-pentapeptide-transferase: Mlut_13630.
  Undecaprenyl-diphospho-N-acetylmuramoyl-L-alanyl-D-glutamyl-meso-2,6-diaminopimeloyl-D-alanyl-D-alanine <=> Undecaprenyl-diphospho-N-acetylmuramoyl-(N-acetylglucosamine)-L-alanyl-D-glutamyl-meso-2,6-diaminopimeloyl-D-alanyl-D-alanine. Undecaprenyl-diphospho-N-acetylmuramoyl-L-alanyl-D-glutamyl-meso-2,6-diaminopimeloyl-D-alanyl-D-alanine + UDP-N-acetyl-alpha-D-glucosamine <=> Undecaprenyl-diphospho-N-acetylmuramoyl-(N-acetylglucosamine)-L-alanyl-D-glutamyl-meso-2,6-diaminopimeloyl-D-alanyl-D-alanine + UDP (R05032, EC 2.4.1.227). Catalysed by UDP-N-acetylglucosamine--N-acetylmuramyl-(pentapeptide) pyrophosphoryl-undecaprenol N-acetylglucosamine transferase: Mlut_13600.
  Sucrose <=> D-Glucose + D-Fructose. Sucrose + H2O <=> D-Fructose + D-Glucose (R00801, EC 3.2.1.20). Catalysed by alpha-glucosidase: Mlut_01920.
  D-Glucuronolactone <=> D-Glucarate. D-Glucuronolactone + NAD+ + 2 H2O <=> D-Glucarate + NADH + H+ (R02957, EC 1.2.1.3). Catalysed by aldehyde dehydrogenase (NAD+): Mlut_01050.
  O-Succinyl-L-homoserine <=> 2-Oxobutanoate. O-Succinyl-L-homoserine + H2O <=> 2-Oxobutanoate + Succinate + Ammonia (R00999, EC 2.5.1.48). Catalysed by cystathionine gamma-synthase: Mlut_17590, Mlut_20810.
  O-Succinyl-L-homoserine <=> L-Homocysteine. O-Succinyl-L-homoserine + Hydrogen sulfide <=> L-Homocysteine + Succinate (R01288, EC 2.5.1.48). Catalysed by cystathionine gamma-synthase: Mlut_17590, Mlut_20810.
  Indole-3-acetaldehyde <=> Indole-3-acetate. Indole-3-acetaldehyde + NAD+ + H2O <=> Indole-3-acetate + NADH + H+ (R02678, EC 1.2.1.3). Catalysed by aldehyde dehydrogenase (NAD+): Mlut_01050.
  (Indol-3-yl)acetamide <=> Indole-3-acetate. (Indol-3-yl)acetamide + H2O <=> Indole-3-acetate + Ammonia (R03096, EC 3.5.1.4). Catalysed by amidase: Mlut_01110.
  Phenylacetyl-CoA <=> Phenylacetic acid. Phenylacetyl-CoA + H2O <=> Phenylacetic acid + CoA (R09840, EC 3.1.2.-). Catalysed by acyl-CoA thioesterase: Mlut_20340, Mlut_21410.
  3-Hydroxyanthranilate <=> Cinnavalininate. 2 3-Hydroxyanthranilate + 4 Oxygen <=> Cinnavalininate + 2 Superoxide + 2 Hydrogen peroxide + 2 H+ (R02670, EC 1.11.1.6). Catalysed by catalase: Mlut_02220, Mlut_04660.
  Nicotinate D-ribonucleotide <=> Nicotinate. Nicotinate D-ribonucleotide + Diphosphate + ADP + Orthophosphate <=> Nicotinate + 5-Phospho-alpha-D-ribose 1-diphosphate + ATP + H2O + H+ (R01724, EC 6.3.4.21). Catalysed by nicotinate phosphoribosyltransferase: Mlut_08320.
  Nicotinate <=> Nicotinamide. Nicotinamide + H2O <=> Nicotinate + Ammonia (R01268, EC 3.5.1.19). Catalysed by nicotinamidase/pyrazinamidase: Mlut_08310.
  Nicotinate D-ribonucleotide <=> Deamino-NAD+. Deamino-NAD+ + H2O <=> AMP + Nicotinate D-ribonucleotide (R03004, EC 3.6.1.22). Catalysed by NAD+ diphosphatase: Mlut_15070.
  Nicotinate D-ribonucleotide <=> Nicotinate D-ribonucleoside. Nicotinate D-ribonucleotide + H2O <=> Nicotinate D-ribonucleoside + Orthophosphate (R03346, EC 3.1.3.5). Catalysed by 5'-nucleotidase: Mlut_03610.
  Nicotinate D-ribonucleoside <=> Nicotinate. Nicotinate D-ribonucleoside + Orthophosphate <=> Nicotinate + alpha-D-Ribose 1-phosphate + H+ (R02295, EC 2.4.2.1). Catalysed by purine-nucleoside phosphorylase: Mlut_05610.
  NAD+ <=> NADP+. ATP + NAD+ <=> ADP + NADP+ (R00104, EC 2.7.1.23). Catalysed by NAD+ kinase: Mlut_14220.
  NAD+ <=> Nicotinamide. NAD+ + Histone N6-acetyl-L-lysine + H2O <=> Nicotinamide + Histone-L-lysine + O-Acetyl-ADP-ribose + H+ (R10633, EC 2.3.1.286). Catalysed by NAD-dependent protein deacetylase/lipoamidase: Mlut_06290.

Name of this pathway: Metabolic pathways - Micrococcus luteus
KEGG pathway mlu01100
